One subsystem of CL_bin_1_pep (JianfengLiu1/Biohydrogen_GEMs_iMeta), a genome-scale metabolic model of an organism or community that the file does not name: 5 reactions and 4 genes.
The model file names no subsystems; reactions are grouped by the subsystem or pathway that their identifiers have in BiGG, VMH, KEGG or MetaCyc, so a group may be only a fragment of its pathway.

1. Agmatine deaminase, EC 3.5.3.12
   Agmatine + H2O → N-Carbamoylputrescine + Ammonium  (cytosol)
   Genes: CL_bin_1_GM000264
   Rhea 18037, 18038; KEGG R01416; MetaNetX MNXR95529

2. N-carbamoylputrescine amidohydrolase
   N-Carbamoylputrescine + 2 H2O + H+ → Bicarbonate + Ammonium + Putrescine  (cytosol)
   Genes: CL_bin_1_GM000263
   MetaNetX MNXR96483

3. Glutamate dehydrogenase (NAD), EC 1.4.1.2, 1.4.1.3, 1.4.1.4
   L-Glutamate + H2O + NAD+ ⇌ 2-Oxoglutarate + 2 H+ + NADH + Ammonia  (cytosol)
   Genes: CL_bin_1_GM000033
   Rhea 15133, 15134; KEGG R00243; MetaNetX MNXR100085

4. Glycine cleavage system, cytosol, EC 1.4.4.2, 1.8.1.4, 2.1.2.10
   CO2 + 5,10-Methylenetetrahydrofolate + NADH + Ammonium → Glycine + NAD+ + 5,6,7,8-Tetrahydrofolate  (cytosol)
   Genes: CL_bin_1_GM000652
   Rhea 27758, 27759; KEGG R01221; MetaNetX MNXR100330

5. Nitrite Reductase (Menaquinole-8, periplasm)
   2 H+ [periplasm] + 3 Menaquinol 8 [cytosol] + Nitrite [periplasm] → 2 H2O [periplasm] + 3 Menaquinone 8 [cytosol] + Ammonium [periplasm]

Subsystem: Nitrogen metabolism